Lipoic acid metabolism in Candidatus Kinetoplastibacterium desouzaii TCC079E
Subsystem of Path2Models BMID000000142803, a genome-scale metabolic model of Candidatus Kinetoplastibacterium desouzaii TCC079E. It holds 2 reactions and 1 gene.
The model assigns no subsystems; reactions are grouped by the KEGG pathway of their KEGG reaction, so a group may be only a fragment of its pathway. Arrows are two-way because the pipeline did not curate directions.

1. R07771, EC 2.7.7.63
   AMP + a [lipoyl-carrier protein] N6-lipoyl-L-lysine <-> lipoyl-AMP(1-) + apoprotein  (intracellular)
   Genes: CDSE_0596
   KEGG R07771

2. ATP:lipoate adenylyltransferase, EC 2.7.7.63
   H(+) + lipoate + ATP <-> diphosphate(3-) + lipoyl-AMP(1-)  (intracellular)
   Genes: CDSE_0596
   KEGG R07770